Cardiolipin Biosynthesis CL(i-12:0/a-13:0/i-18:0/i-20:0)[rac] (SMP0542252)

Organism: Bos taurus
Category: Metabolite Pathway / Metabolic
Propagated by homology from SMP0357225

Summary
Cardiolipin (CL) is an important component of the inner mitochondrial membrane where it constitutes about 20% of the total lipid composition. It is essential for the optimal function of numerous enzymes that are involved in mitochondrial energy metabolism (Wikipedia). Cardiolipin biosynthesis occurs mainly in the mitochondria, but there also exists an alternative synthesis route for CDP-diacylglycerol that takes place in the endoplasmic reticulum. This second route may supplement this pathway. All membrane-localized enzymes are coloured dark green in the image. First, dihydroxyacetone phosphate (or glycerone phosphate) from glycolysis is used by the cytosolic enzyme glycerol-3-phosphate dehydrogenase [NAD(+)] to synthesize sn-glycerol 3-phosphate. Second, the mitochondrial outer membrane enzyme glycerol-3-phosphate acyltransferase esterifies an acyl-group to the sn-1 position of sn-glycerol 3-phosphate to form 1-acyl-sn-glycerol 3-phosphate (lysophosphatidic acid or LPA). Third, the enzyme 1-acyl-sn-glycerol-3-phosphate acyltransferase converts LPA into phosphatidic acid (PA or 1,2-diacyl-sn-glycerol 3-phosphate) by esterifying an acyl-group to the sn-2 position of the glycerol backbone. PA is then transferred to the inner mitochondrial membrane to continue cardiolipin synthesis. Fourth, magnesium-dependent phosphatidate cytidylyltransferase catalyzes the conversion of PA into CDP-diacylglycerol. Fifth, CDP-diacylglycerol--glycerol-3-phosphate 3-phosphatidyltransferase synthesizes phosphatidylglycerophosphate (PGP). Sixth, phosphatidylglycerophosphatase and protein-tyrosine phosphatase dephosphorylates PGP to form phosphatidylglycerol (PG). Last, cardiolipin synthase catalyzes the synthesis of cardiolipin by transferring a phosphatidyl group from a second CDP-diacylglycerol to PG. It requires a divalent metal cation cofactor.

Reactions among these elements
1. Dihydroxyacetone phosphate + NADH => Glycerol 3-phosphate + NAD; enzyme: Glycerol-3-phosphate dehydrogenase [NAD(+)], cytoplasmic (GPD1)
2. Isododecanoyl-CoA + Glycerol 3-phosphate => Coenzyme A + LysoPA(i-12:0/0:0); enzyme: Glycerol-3-phosphate acyltransferase
3. LysoPA(i-12:0/0:0) + Anteisotridecanoyl-CoA => PA(i-12:0/a-13:0) + Coenzyme A; enzyme: 1-Acyl-sn-glycerol-3-phosphate acyltransferase epsilon
4. Cytidine triphosphate + PA(i-12:0/a-13:0) => Pyrophosphate + CDP-DG(i-12:0/a-13:0); enzyme: Phosphatidate cytidylyltransferase 2
5. CDP-DG(i-12:0/a-13:0) + Glycerol 3-phosphate => PGP(i-12:0/a-13:0) + Cytidine monophosphate; enzyme: CDP-diacylglycerol--glycerol-3-phosphate 3-phosphatidyltransferase, mitochondrial

Proteins
Glycerol-3-phosphate dehydrogenase [NAD(+)], cytoplasmic (GPD1, Q5EA88); Phosphatidate cytidylyltransferase 2 (CDS2, A0JNC1); CDP-diacylglycerol--glycerol-3-phosphate 3-phosphatidyltransferase, mitochondrial (PGS1, Q2KJ28)

Metabolites
Anteisotridecanoyl-CoA; CDP-DG(i-12:0/a-13:0); CDP-DG(i-18:0/i-20:0); Cytidine monophosphate; Cytidine triphosphate; Dihydroxyacetone phosphate; Glycerol 3-phosphate; Isododecanoyl-CoA; LysoPA(i-12:0/0:0); NAD; NADH; PA(i-12:0/a-13:0); PG(16:0/16:0); PGP(i-12:0/a-13:0)

References
PMID 16305752, PMID 16276094, PMID 19393038